AGORA2 Escherichia coli KTE27: Aminobenzoate degradation
Organism: Escherichia coli KTE27
4 reactions and 6 genes.

1. 4 hydroxybenzoate carboxy lyase phenol forming
   4-hydroxybenzoate + H+ <-> CO2 + Phenol  (cytosol)
   Genes: WEM_RS15980

2. 4-Nitrophenyl phosphate phosphohydrolase, EC 3.1.3.1, 3.1.3.2, 3.1.3.41
   4-nitrophenyl phosphate(2-) + H2O -> H+ + phosphate + 4-Hydroxynitrobenzene, p-Nitrophenol  (cytosol)
   Genes: (WEM_RS21885 or WP_000814404.1) or WP_000114251.1

3. ATP:anthranilate N-adenylyltransferase
   anthranilate + ATP <-> N-Adenylylanthranilate + Diphosphate  (cytosol)
   Genes: WEM_RS22875

4. Acylamide aminohydrolase, EC 3.5.1.4
   Benzamide + H2O -> benzoate + Ammonium  (cytosol)
   Genes: WEM_RS22515